One subsystem of ccme_p (ZOROLOLO/Chroococcidiopsis_GEM), a genome-scale metabolic model of an organism or community that the file does not name: 8 reactions and 5 genes.

1. D-Glucosamine 1-phosphate 1,6-phosphomutase, EC 5.4.2.10
   D-Glucosamine1-phosphate <=> D-Glucosamine phosphate  (cytosol)
   Genes: NZ_CP083761_1_4046
   KEGG R02060; MetaNetX MNXR102526

2. Acetyl-CoA:D-glucosamine-1-phosphate N-acetyltransferase, EC 2.3.1.157
   Acetyl-CoA + D-Glucosamine1-phosphate => H+ + CoA + N-Acetyl-D-glucosamine1-phosphate  (cytosol)
   Genes: NZ_CP083761_1_4907

3. UTP:N-acetyl-alpha-D-glucosamine-1-phosphate uridylyltransferase, EC 2.7.7.23
   UTP + N-Acetyl-D-glucosamine1-phosphate <=> PPi + UDP-N-acetylglucosamine  (cytosol)
   Genes: NZ_CP083761_1_4907

4. Phosphoenolpyruvate:UDP-N-acetyl-D-glucosamine 1-carboxyvinyl-transferase, EC 2.5.1.7
   Phosphoenolpyruvate + UDP-N-acetylglucosamine => Phosphate + UDP-N-acetylglucosamine enolpyruvate  (cytosol)
   Genes: NZ_CP083761_1_54
   KEGG R00660; MetaNetX MNXR105032

5. UDP-N-acetylmuramate:NADP+ oxidoreductase, EC 1.3.1.98
   H+ + NADH + UDP-N-acetylglucosamine enolpyruvate => NAD + UDP-MurNAc  (cytosol)
   Genes: NZ_CP083761_1_82
   MetaNetX MNXR108012

6. UDP-N-acetylmuramate:NADP+ oxidoreductase, EC 1.3.1.98
   H+ + NADPH + UDP-N-acetylglucosamine enolpyruvate => NADP + UDP-MurNAc  (cytosol)
   Genes: NZ_CP083761_1_82
   MetaNetX MNXR105041

7. N-acetylmuramate 6-phosphate hydro-lyase (N-acetyl-D-glucosamine 6-phosphate forming), EC 4.2.1.126
   H2O + MurNAc 6-phosphate => H+ + D-Lactate + N-Acetyl-D-glucosamine 6-phosphate  (cytosol)
   Genes: NZ_CP083761_1_5246
   KEGG R08555; MetaNetX MNXR95273

8. N-acetylmuramate 6-phosphate hydro-lyase (N-acetyl-D-glucosamine 6-phosphate forming), EC 4.2.1.126
   H2O + 2-acetamido-3-O-[(1R)-1-carboxylatoethyl]-2-deoxy-6-O-phosphonato-beta-D-glucopyranose => D-Lactate + N-Acetyl-D-glucosamine 6-phosphate  (cytosol)
   Genes: NZ_CP083761_1_5246

Genes: NZ_CP083761_1_4907, NZ_CP083761_1_54, NZ_CP083761_1_4046, NZ_CP083761_1_82, NZ_CP083761_1_5246

Subsystem: peptidoglycan recycling I